Porphyrin and chlorophyll metabolism in Ligilactobacillus aviarius
Subsystem of Lactobacillus aviarius strain UMNLAv7 (Tjmoutinho/Lactobacillus), a genome-scale metabolic model of Ligilactobacillus aviarius. It holds 26 reactions and 1 gene.
The model file names no subsystems; reactions are grouped by the subsystem or pathway that their identifiers have in BiGG, VMH, KEGG or MetaCyc, so a group may be only a fragment of its pathway.

reaction | equation | compartment | EC | gene rule | PMID
L-Glutamate:tRNA(Glu) ligase (AMP-forming) | ATP + L-Glutamate + tRNA-Glu → PPi + AMP + H+ + L-Glutamyl-tRNA-Glu | cytosol | 6.1.1.17, 6.1.1.24 | 1606__SBML_DOT8SBML_DOT__peg_._1343 | -
Nicotinate-nucleotide:dimethylbenzimidazole phospho-D-ribosyltransferase | Nicotinate ribonucleotide + Dimethylbenzimidazole → H+ + Niacin + alpha-Ribazole 5'-phosphate | cytosol | 2.4.2.21 | - | -
alpha-ribazole 5-phosphate phosphatase | H2O + alpha-Ribazole 5'-phosphate → Phosphate + alpha-Ribazole | cytosol | 3.1.3.73 | - | -
Adenosylcobalamin 5'-phosphate synthase | alpha-Ribazole + Adenosylcobinamide-GDP → H+ + GMP + Calomide | cytosol | 2.7.8.26 | - | -
protoheme ferro-lyase (protoporphyrin-forming) | Heme + 2 H+ → Protoporphyrin + Fe2+ | cytosol | 4.99.1.1 | - | -
Protoporphyrinogen-IX:oxygen oxidoreductase | 6 H2O + 2 Protoporphyrin → 3 O2 + 2 ProtoporphyrinogenIX | cytosol | 1.3.3.4 | - | -
Coproporphyrinogen:oxygen oxidoreductase(decarboxylating) | 2 H2O + 2 CO2 + ProtoporphyrinogenIX → O2 + 2 H+ + CoproporphyrinogenIII | cytosol | 1.3.3.3 | - | -
Uroporphyrinogen-III carboxy-lyase | 4 CO2 + CoproporphyrinogenIII → 4 H+ + UroporphyrinogenIII | cytosol | 4.1.1.37 | - | -
S-Adenosyl-L-methionine:uroporphyrin-III C-methyltransferase | 2 S-Adenosyl-L-methionine + UroporphyrinogenIII → 2 S-Adenosyl-homocysteine + H+ + Precorrin 2 | cytosol | 2.1.1.107 | - | -
precorrin-3B C17-methyltransferase | S-Adenosyl-homocysteine + Cobalt-precorrin 4 → S-Adenosyl-L-methionine + Cobalt-precorrin 3 | cytosol | 2.1.1.131 | - | -
cobalt-precorrin-4 methyltransferase | S-Adenosyl-homocysteine + H+ + Cobalt-precorrin 5 → S-Adenosyl-L-methionine + Cobalt-precorrin 4 | cytosol | 2.1.1.133 | - | -
S-Adenosyl-L-methionine:uroporphyrin-III C-methyltransferase | NAD + Precorrin 2 → NADH + 2 H+ + Sirohydrochlorin | cytosol | 1.3.1.76 | - | -
S-Adenosyl-L-methionine:uroporphyrin-III C-methyltransferase | Sirohydrochlorin + Fe2+ → 2 H+ + Siroheme | cytosol | 4.99.1.4 | - | -
Fe(II):oxygen oxidoreductase | 2 H2O + 4 fe3 → O2 + 4 H+ + 4 Fe2+ | cytosol | 1.16.3.1 | - | -
cobyrinate:L-glutamine amido-ligase (ADP-forming) | 2 ADP + 2 Phosphate + 2 L-Glutamate + 2 H+ + Cob(II)yrinate diamide → 2 H2O + 2 ATP + 2 L-Glutamine + Cobyrinate | cytosol | 6.3.5.11 | - | -
precorrin-8X methylmutase | Cobyrinate → 2 H+ + Cobalt-precorrin 8 | cytosol | 5.4.1.2, 5.4.99.60 | - | -
sirohydrochlorin cobalt-lyase | 2 H+ + Cobalt-precorrin 2 → Co2+ + Sirohydrochlorin | cytosol | 4.99.1.3 | - | -
ATP:cobinamide Cobeta-adenosyltransferase | ATP + H+ + Cobinamide → Triphosphate + Adenosyl cobinamide | cytosol | 2.5.1.17 | - | -
ATP:cob(I)yrinic acid-a,c-diamide Cobeta-adenosyltransferase | Triphosphate + Adenosyl cobyrinate diamide → ATP + H+ + Cob(I)yrinate diamide | cytosol | 2.5.1.17 | - | -
Adenosyl cobinamide kinase | ATP + Adenosyl cobinamide → ADP + H+ + Adenosyl cobinamide phosphate | cytosol | 2.7.1.156 | - | -
adenosylcobyric acid:(R)-1-aminopropan-2-yl phosphate ligase | ADP + Phosphate + H+ + Adenosyl cobinamide phosphate → ATP + (R)-1-Aminopropan-2-yl phosphate + Adenosylcobyric acid | cytosol | 6.3.1.10 | - | -
L-threonine-O-3-phosphate carboxy-lyase | CO2 + (R)-1-Aminopropan-2-yl phosphate → H+ + L-Threonine phosphate | cytosol | 4.1.1.81 | - | -
ATP:L-threonine O-phosphotransferase | ADP + H+ + L-Threonine phosphate → ATP + L-Threonine | cytosol | 2.7.1.-, 2.7.1.177 | - | -
adenosylcobyric acid synthase (glutamine-hydrolysing) | 4 ADP + 4 Phosphate + 4 L-Glutamate + 4 H+ + Adenosylcobyric acid → 4 H2O + 4 ATP + 4 L-Glutamine + Adenosyl cobyrinate diamide | cytosol | 6.3.5.10 | - | -
Adenosyl cobinamide phosphate guanyltransferase | GTP + Adenosyl cobinamide phosphate → PPi + H+ + Adenosylcobinamide-GDP | cytosol | 2.7.7.62 | - | -
precorrin-6A reductase | NADP + Cobalt-precorrin 6B → NADPH + H+ + Cobalt-precorrin 6 | cytosol | 1.3.1.54 | - | -